A KEGG organism pathway
Organism: Diaphorobacter sp. JS3051 (Prokaryotes > Bacteria > Betaproteobacteria > Diaphorobacter)
Projected from a reference pathway through KEGG orthologs, so not all of it need apply to this organism.
Only part of this genome's gene assignments is listed here.

[Genes]
  htpG (I3K84_10650): molecular chaperone HtpG [K04079]
  I3K84_01475: Hsp20/alpha crystallin family protein [K13993]

The pathway described above: Protein processing in endoplasmic reticulum - Diaphorobacter sp. JS3051
KEGG pathway dis04141
Class: Genetic Information Processing > Folding, sorting and degradation
